Path2Models BMID000000141668: Fatty acid elongation
Organism: Cellulophaga algicola (strain DSM 14237 / IC166 / ACAM 630)
20 reactions and 7 genes.
The model assigns no subsystems; reactions are grouped by the KEGG pathway of their KEGG reaction, so a group may be only a fragment of its pathway. Arrows are two-way because the pipeline did not curate directions.

- CoA + 3-oxohexanoyl-CoA <-> acetyl-CoA(4-) + butanoyl-CoA in the intracellular. butanoyl-CoA:acetyl-CoA C-butanoyltransferase (EC 2.3.1.155, 2.3.1.16, 2.3.1.9), encoded by Celal_2932 or Celal_0105.
- CoA + 3-oxooctanoyl-CoA <-> acetyl-CoA(4-) + hexanoyl-CoA in the intracellular. Hexanoyl-CoA:acetyl-CoA C-acyltransferase (EC 2.3.1.155, 2.3.1.16, 2.3.1.9), encoded by Celal_0105.
- CoA + 3-oxodecanoyl-CoA <-> acetyl-CoA(4-) + octanoyl-CoA(4-) in the intracellular. Octanoyl-CoA:acetyl-CoA C-acyltransferase (EC 2.3.1.155, 2.3.1.16, 2.3.1.9), encoded by Celal_0105.
- CoA + 3-oxolauroyl-CoA <-> acetyl-CoA(4-) + decanoyl-CoA in the intracellular. Decanoyl-CoA:acetyl-CoA C-acyltransferase (EC 2.3.1.155, 2.3.1.16, 2.3.1.9), encoded by Celal_0105.
- CoA + 3-oxotetradecanoyl-CoA <-> acetyl-CoA(4-) + lauroyl-CoA(4-) in the intracellular. Lauroyl-CoA:acetyl-CoA C-acyltransferase (EC 2.3.1.155, 2.3.1.16, 2.3.1.9), encoded by Celal_0105.
- CoA + 3-oxopalmitoyl-CoA(4-) <-> acetyl-CoA(4-) + myristoyl-CoA(4-) in the intracellular. myristoyl-CoA:acetylCoA C-myristoyltransferase (EC 2.3.1.155, 2.3.1.16, 2.3.1.9), encoded by Celal_0105.
- H(+) + NADPH + trans-tetradec-2-enoyl-CoA <-> myristoyl-CoA(4-) + NADP(+) in the intracellular. trans-Tetradec-2-enoyl-CoA reductase (EC 1.3.1.38, 1.3.1.8), encoded by Celal_2067.
- H(+) + (E)-hexadec-2-enoyl-CoA + NADPH <-> NADP(+) + palmitoyl-CoA in the intracellular. hexadecanoyl-CoA:NADP+ trans-2-oxidoreductase (EC 1.3.1.38, 1.3.1.8), encoded by Celal_2067.
- H(+) + NADPH + trans-dodec-2-enoyl-CoA(4-) <-> lauroyl-CoA(4-) + NADP(+) in the intracellular. trans-Dodec-2-enoyl-CoA reductase (EC 1.3.1.38, 1.3.1.8), encoded by Celal_2067.
- H(+) + trans-dec-2-enoyl-CoA + NADPH <-> decanoyl-CoA + NADP(+) in the intracellular. trans-Dec-2-enoyl-CoA reductase (EC 1.3.1.38, 1.3.1.8), encoded by Celal_2067.
- H(+) + NADPH + trans-oct-2-enoyl-CoA <-> octanoyl-CoA(4-) + NADP(+) in the intracellular. trans-Oct-2-enoyl-CoA reductase (EC 1.3.1.38, 1.3.1.8), encoded by Celal_2067.
- H(+) + NADPH + trans-hex-2-enoyl-CoA <-> NADP(+) + hexanoyl-CoA in the intracellular. trans-Hex-2-enoyl-CoA reductase (EC 1.3.1.38, 1.3.1.8), encoded by Celal_2067.
- H2O + palmitoyl-CoA <-> H(+) + palmitate + CoA in the intracellular. Palmitoyl-CoA hydrolase (EC 3.1.2.2, 3.1.2.22), encoded by Celal_3892 or Celal_0102.
- H(+) + NADH(2-) + 3-oxohexanoyl-CoA <-> (S)-3-hydroxyhexanoyl-CoA + NAD(+) in the intracellular. (S)-hydroxyhexanoyl-CoA:NAD+ oxidoreductase (EC 1.1.1.211, 1.1.1.35), encoded by Celal_0104.
- H(+) + NADH(2-) + 3-oxooctanoyl-CoA <-> (S)-3-hydroxyoctanoyl-CoA + NAD(+) in the intracellular. (S)-hydroxyoctanoyl-CoA:NAD+ oxidoreductase (EC 1.1.1.211, 1.1.1.35), encoded by Celal_0104.
- H(+) + NADH(2-) + 3-oxodecanoyl-CoA <-> (S)-3-hydroxydecanoyl-CoA + NAD(+) in the intracellular. (S)-hydroxydecanoyl-CoA:NAD+ oxidoreductase (EC 1.1.1.211, 1.1.1.35), encoded by Celal_0104.
- H2O + trans-dec-2-enoyl-CoA <-> (S)-3-hydroxydecanoyl-CoA in the intracellular. (S)-Hydroxydecanoyl-CoA hydro-lyase (EC 4.2.1.17, 4.2.1.74), encoded by MetaCyc_GHJ1_1327_MONOMER.
- H(+) + NADH(2-) + 3-oxolauroyl-CoA <-> (S)-3-hydroxylauroyl-CoA + NAD(+) in the intracellular. (S)-3-hydroxydodecanoyl-CoA:NAD+ oxidoreductase (EC 1.1.1.211, 1.1.1.35), encoded by Celal_0104.
- H(+) + NADH(2-) + 3-oxotetradecanoyl-CoA <-> (S)-3-hydroxytetradecanoyl-CoA + NAD(+) in the intracellular. (S)-3-Hydroxytetradecanoyl-CoA:NAD+ oxidoreductase (EC 1.1.1.211, 1.1.1.35), encoded by Celal_0104.
- H(+) + NADH(2-) + 3-oxopalmitoyl-CoA(4-) <-> NAD(+) + (S)-3-hydroxypalmitoyl-CoA in the intracellular. (S)-3-Hydroxyhexadecanoyl-CoA:NAD+ oxidoreductase (EC 1.1.1.211, 1.1.1.35), encoded by Celal_0104.

Genes: Celal_2932, Celal_0105, Celal_0104, Celal_3892, Celal_0102, Celal_2067, MetaCyc_GHJ1_1327_MONOMER